A KEGG organism pathway
Organism: Mycobacterium intracellulare subsp. intracellulare (Prokaryotes > Bacteria > Actinomycetota > Mycobacterium)
Genes are placed on KEGG's reference pathway by orthology. The organism may not use every step.

## Reaction sequence 1
(1) beta-D-Glucose 6-phosphate => D-Glucono-1,5-lactone 6-phosphate. beta-D-Glucose 6-phosphate + NADP+ <=> D-Glucono-1,5-lactone 6-phosphate + NADPH + H+ (R02736, EC 1.1.1.363, 1.1.1.49). Catalysed by glucose-6-phosphate 1-dehydrogenase: MIP_01845, MIP_03551, MIP_04773. Alternatively: beta-D-Glucose 6-phosphate + NAD+ <=> D-Glucono-1,5-lactone 6-phosphate + NADH + H+ (R10907, EC 1.1.1.363). Catalysed by glucose-6-phosphate 1-dehydrogenase: MIP_01845, MIP_03551, MIP_04773.
(2) D-Glucono-1,5-lactone 6-phosphate => 6-Phospho-D-gluconate. D-Glucono-1,5-lactone 6-phosphate + H2O <=> 6-Phospho-D-gluconate (R02035, EC 3.1.1.31). Catalysed by 6-phosphogluconolactonase: MIP_04778.
(3) 6-Phospho-D-gluconate => D-Ribulose 5-phosphate. 6-Phospho-D-gluconate + NADP+ <=> D-Ribulose 5-phosphate + CO2 + NADPH + H+ (R01528, EC 1.1.1.44). Catalysed by 6-phosphogluconate dehydrogenase: MIP_01847, MIP_03952. Alternatively: 6-Phospho-D-gluconate + NAD+ <=> D-Ribulose 5-phosphate + CO2 + NADH + H+ (R10221, EC 1.1.1.343). Catalysed by 6-phosphogluconate dehydrogenase: MIP_01847, MIP_03952.
(4) D-Ribulose 5-phosphate <=> D-Xylulose 5-phosphate (R01529, EC 5.1.3.1). Catalysed by ribulose-phosphate 3-epimerase: MIP_04827.
(5) From the product of step 3: D-Ribulose 5-phosphate <=> D-Ribose 5-phosphate. D-Ribose 5-phosphate <=> D-Ribulose 5-phosphate (R01056, EC 5.3.1.6). Catalysed by ribose 5-phosphate isomerase B: MIP_02495.
(6) D-Ribose 5-phosphate + D-Xylulose 5-phosphate <=> Sedoheptulose 7-phosphate + D-Glyceraldehyde 3-phosphate. Sedoheptulose 7-phosphate + D-Glyceraldehyde 3-phosphate <=> D-Ribose 5-phosphate + D-Xylulose 5-phosphate (R01641, EC 2.2.1.1). Catalysed by transketolase: MIP_04771.
(7) Sedoheptulose 7-phosphate + D-Glyceraldehyde 3-phosphate <=> D-Erythrose 4-phosphate + D-Fructose 6-phosphate (R08575, EC 2.2.1.2). Catalysed by transaldolase: MIP_04736, MIP_04772.
(8) D-Erythrose 4-phosphate + D-Xylulose 5-phosphate <=> D-Fructose 6-phosphate + D-Glyceraldehyde 3-phosphate. D-Fructose 6-phosphate + D-Glyceraldehyde 3-phosphate <=> D-Erythrose 4-phosphate + D-Xylulose 5-phosphate (R01067, EC 2.2.1.1). Catalysed by transketolase: MIP_04771.
(9) D-Fructose 6-phosphate <=> alpha-D-Glucose 6-phosphate. alpha-D-Glucose 6-phosphate <=> D-Fructose 6-phosphate (R13199, EC 5.3.1.9). Catalysed by glucose-6-phosphate isomerase: MIP_01556.
(10) alpha-D-Glucose 6-phosphate <=> beta-D-Glucose 6-phosphate (R02739, EC 5.3.1.9). Catalysed by glucose-6-phosphate isomerase: MIP_01556.

## Reaction sequence 2
(1) alpha-D-Glucose => alpha-D-Glucose 6-phosphate. ATP + alpha-D-Glucose <=> ADP + alpha-D-Glucose 6-phosphate (R01786, EC 2.7.1.2). Catalysed by glucokinase: MIP_06684. Alternatively: Polyphosphate + alpha-D-Glucose <=> Polyphosphate + alpha-D-Glucose 6-phosphate (R02189, EC 2.7.1.63). Catalysed by polyphosphate glucokinase: MIP_05157.
(2) alpha-D-Glucose 6-phosphate <=> D-Fructose 6-phosphate. Reaction R13199 (MIP_01556), as in step 9 of reaction sequence 1.
(3) D-Fructose 6-phosphate => D-Fructose 1,6-bisphosphate. ATP + D-Fructose 6-phosphate <=> ADP + D-Fructose 1,6-bisphosphate (R00756, EC 2.7.1.11). Catalysed by ATP-dependent phosphofructokinase / diphosphate-dependent phosphofructokinase: MIP_05570.
(4) D-Fructose 1,6-bisphosphate <=> Glycerone phosphate + D-Glyceraldehyde 3-phosphate (R01068, EC 4.1.2.13). Catalysed by fructose-bisphosphate aldolase, class I: MIP_07730; fructose-bisphosphate aldolase, class II: MIP_07103.
(5) Glycerone phosphate <=> D-Glyceraldehyde 3-phosphate. D-Glyceraldehyde 3-phosphate <=> Glycerone phosphate (R01015, EC 5.3.1.1). Catalysed by triosephosphate isomerase (TIM): MIP_04791.
(6) D-Glyceraldehyde 3-phosphate <=> 3-Phospho-D-glyceroyl phosphate. D-Glyceraldehyde 3-phosphate + Orthophosphate + NAD+ <=> 3-Phospho-D-glyceroyl phosphate + NADH + H+ (R01061, EC 1.2.1.12). Catalysed by glyceraldehyde 3-phosphate dehydrogenase (phosphorylating): MIP_04796.
(7) 3-Phospho-D-glyceroyl phosphate <=> 3-Phospho-D-glycerate. ATP + 3-Phospho-D-glycerate <=> ADP + 3-Phospho-D-glyceroyl phosphate (R01512, EC 2.7.2.3). Catalysed by phosphoglycerate kinase: MIP_04793.
(8) 3-Phospho-D-glycerate <=> 2-Phospho-D-glycerate. 2-Phospho-D-glycerate <=> 3-Phospho-D-glycerate (R01518, EC 5.4.2.11). Catalysed by 2,3-bisphosphoglycerate-dependent phosphoglycerate mutase: MIP_06902.
(9) 2-Phospho-D-glycerate <=> Phosphoenolpyruvate. 2-Phospho-D-glycerate <=> Phosphoenolpyruvate + H2O (R00658, EC 4.2.1.11). Catalysed by enolase 1/2/3: MIP_01721.
(10) Phosphoenolpyruvate => Pyruvate. ATP + Pyruvate <=> ADP + Phosphoenolpyruvate (R00200, EC 2.7.1.40). Catalysed by pyruvate kinase: MIP_04451.

## Reaction sequence 3
(1) Acetyl-CoA + Oxaloacetate <=> Citrate. Citrate + CoA <=> Acetyl-CoA + H2O + Oxaloacetate (R00351, EC 2.3.3.1, 2.3.3.5). Catalysed by citrate synthase: MIP_00656, MIP_01484, MIP_01490.
(2) Citrate => Isocitrate. Citrate <=> cis-Aconitate + H2O (R01325, EC 4.2.1.3). Catalysed by aconitate hydratase: MIP_02755, MIP_04668. Then: Isocitrate <=> cis-Aconitate + H2O (R01900, EC 4.2.1.3). Catalysed by aconitate hydratase: MIP_02755, MIP_04668. Alternatively: Citrate <=> Isocitrate (R01324, EC 4.2.1.3). Catalysed by aconitate hydratase: MIP_02755, MIP_04668.
(3) Isocitrate => 2-Oxoglutarate. Isocitrate + NADP+ <=> Oxalosuccinate + NADPH + H+ (R01899, EC 1.1.1.42). Catalysed by isocitrate dehydrogenase: MIP_06293, MIP_06294. Then: Oxalosuccinate <=> 2-Oxoglutarate + CO2 (R00268, EC 1.1.1.42). Catalysed by isocitrate dehydrogenase: MIP_06293, MIP_06294. Alternatively: Isocitrate + NADP+ <=> 2-Oxoglutarate + CO2 + NADPH + H+ (R00267, EC 1.1.1.42). Catalysed by isocitrate dehydrogenase: MIP_06293, MIP_06294.
(4) 2-Oxoglutarate + Enzyme N6-(lipoyl)lysine => [Dihydrolipoyllysine-residue succinyltransferase] S-succinyldihydrolipoyllysine. 2-Oxoglutarate + Thiamin diphosphate <=> 3-Carboxy-1-hydroxypropyl-ThPP + CO2 (R00621, EC 1.2.4.2). Catalysed by multifunctional 2-oxoglutarate metabolism enzyme: MIP_02052. Then: 3-Carboxy-1-hydroxypropyl-ThPP + Enzyme N6-(lipoyl)lysine <=> [Dihydrolipoyllysine-residue succinyltransferase] S-succinyldihydrolipoyllysine + Thiamin diphosphate (R03316, EC 1.2.4.2). Catalysed by multifunctional 2-oxoglutarate metabolism enzyme: MIP_02052. Alternatively: 2-Oxoglutarate + Enzyme N6-(lipoyl)lysine <=> [Dihydrolipoyllysine-residue succinyltransferase] S-succinyldihydrolipoyllysine + CO2 (R01700, EC 1.2.4.2). Catalysed by multifunctional 2-oxoglutarate metabolism enzyme: MIP_02052.
(5) [Dihydrolipoyllysine-residue succinyltransferase] S-succinyldihydrolipoyllysine => Succinyl-CoA + Enzyme N6-(dihydrolipoyl)lysine. Succinyl-CoA + Enzyme N6-(dihydrolipoyl)lysine <=> CoA + [Dihydrolipoyllysine-residue succinyltransferase] S-succinyldihydrolipoyllysine (R02570, EC 2.3.1.61). Catalysed by multifunctional 2-oxoglutarate metabolism enzyme: MIP_02052.
(6) Enzyme N6-(dihydrolipoyl)lysine => Enzyme N6-(lipoyl)lysine. Enzyme N6-(dihydrolipoyl)lysine + NAD+ <=> Enzyme N6-(lipoyl)lysine + NADH + H+ (R07618, EC 1.8.1.4). Catalysed by dihydrolipoyl dehydrogenase: MIP_06940.
- Alternative to steps 4-5: 2-Oxoglutarate <=> Succinyl-CoA. 2 Reduced ferredoxin + Succinyl-CoA + CO2 + 2 H+ <=> 2 Oxidized ferredoxin + 2-Oxoglutarate + CoA (R01197, EC 1.2.7.11, 1.2.7.3). Catalysed by 2-oxoglutarate/2-oxoacid ferredoxin oxidoreductase subunit alpha: MIP_02511; 2-oxoglutarate/2-oxoacid ferredoxin oxidoreductase subunit beta: MIP_02513.
(7) Succinyl-CoA <=> Succinate. ATP + Succinate + CoA <=> ADP + Orthophosphate + Succinyl-CoA (R00405, EC 6.2.1.5). Catalysed by succinyl-CoA synthetase alpha subunit: MIP_01567; succinyl-CoA synthetase beta subunit: MIP_01565.
(8) Succinate <=> Fumarate. Quinone + Succinate <=> Hydroquinone + Fumarate (R02164, EC 1.3.5.1). Catalysed by succinate dehydrogenase flavoprotein subunit: MIP_06276; succinate dehydrogenase iron-sulfur subunit: MIP_02761, MIP_06277, MIP_07290; succinate dehydrogenase cytochrome b subunit: MIP_06272; succinate dehydrogenase membrane anchor subunit: MIP_06273.
(9) Fumarate <=> (S)-Malate. (S)-Malate <=> Fumarate + H2O (R01082, EC 4.2.1.2). Catalysed by fumarate hydratase, class II: MIP_01814.
(10) (S)-Malate => Oxaloacetate. (S)-Malate + NAD+ <=> Oxaloacetate + NADH + H+ (R00342, EC 1.1.1.37). Catalysed by malate dehydrogenase: MIP_02041. Alternatively: (S)-Malate + Quinone <=> Oxaloacetate + Hydroquinone (R00361, EC 1.1.5.4). Catalysed by malate dehydrogenase (quinone): MIP_05319.

## Reaction sequence 4
(1) Acetyl-CoA + Oxaloacetate <=> Citrate. Reaction R00351 (MIP_00656, MIP_01484, MIP_01490), as in step 1 of reaction sequence 3.
(2) Citrate => cis-Aconitate. Reaction R01325 (MIP_02755, MIP_04668), as in step 2 of reaction sequence 3.
(3) cis-Aconitate => Isocitrate. Reaction R01900 (MIP_02755, MIP_04668), as in step 2 of reaction sequence 3.
(4) Isocitrate => Glyoxylate. Isocitrate <=> Succinate + Glyoxylate (R00479, EC 4.1.3.1). Catalysed by isocitrate/methylisocitrate lyase: MIP_03653, MIP_06933.
(5) Acetyl-CoA + Glyoxylate <=> (S)-Malate. (S)-Malate + CoA <=> Acetyl-CoA + H2O + Glyoxylate (R00472, EC 2.3.3.9). Catalysed by malate synthase: MIP_03936.
(6) (S)-Malate <=> Oxaloacetate. Reaction R00342 (MIP_02041), as in step 10 of reaction sequence 3.

## Reaction sequence 5
(1) Glycine + Lipoylprotein <=> [Protein]-S8-aminomethyldihydrolipoyllysine + CO2 (R03425, EC 1.4.4.2). Catalysed by glycine cleavage system P protein (glycine dehydrogenase): MIP_03926.
(2) [Protein]-S8-aminomethyldihydrolipoyllysine + Tetrahydrofolate <=> Dihydrolipoylprotein + 5,10-Methylenetetrahydrofolate + Ammonia (R04125, EC 2.1.2.10). Catalysed by glycine cleavage system T protein (aminomethyltransferase): MIP_03157.
(3) Dihydrolipoylprotein => Lipoylprotein. Dihydrolipoylprotein + NAD+ <=> Lipoylprotein + NADH + H+ (R03815, EC 1.8.1.4). Catalysed by dihydrolipoyl dehydrogenase: MIP_06940.
(4) From the substrate of step 2: Glycine + Tetrahydrofolate => Ammonia + 5,10-Methylenetetrahydrofolate. Glycine + Tetrahydrofolate + NAD+ <=> 5,10-Methylenetetrahydrofolate + Ammonia + CO2 + NADH + H+ (R01221, EC 1.4.1.27). Catalysed by glycine cleavage system P protein (glycine dehydrogenase): MIP_03926; dihydrolipoyl dehydrogenase: MIP_06940; glycine cleavage system T protein (aminomethyltransferase): MIP_03157; glycine cleavage system H protein: MIP_03918.

## Reaction sequence 6
(1) 3-Phospho-D-glycerate => 3-Phosphonooxypyruvate. 3-Phospho-D-glycerate + NAD+ <=> 3-Phosphonooxypyruvate + NADH + H+ (R01513, EC 1.1.1.95). Catalysed by D-3-phosphoglycerate dehydrogenase / 2-oxoglutarate reductase: MIP_02723, MIP_05546, MIP_06499.
(2) 3-Phosphonooxypyruvate => O-Phospho-L-serine. O-Phospho-L-serine + 2-Oxoglutarate <=> 3-Phosphonooxypyruvate + L-Glutamate (R04173, EC 2.6.1.52). Catalysed by phosphoserine aminotransferase: MIP_01478.
(3) O-Phospho-L-serine => L-Serine. O-Phospho-L-serine + H2O <=> L-Serine + Orthophosphate (R00582, EC 3.1.3.3). Catalysed by phosphoserine phosphatase: MIP_05658.

## Reaction sequence 7
(1) Propanoyl-CoA => (S)-Methylmalonyl-CoA. ATP + Propanoyl-CoA + HCO3- <=> ADP + Orthophosphate + (S)-Methylmalonyl-CoA (R01859, EC 6.4.1.3). Catalysed by acetyl-CoA/propionyl-CoA/long-chain acyl-CoA carboxylase, biotin carboxylase, biotin carboxyl carrier protein: MIP_06207; acetyl-CoA/propionyl-CoA carboxylase carboxyl transferase subunit: MIP_03075; propionyl-CoA/long-chain acyl-CoA carboxylase carboxyl transferase subunit: MIP_06200; acyl-CoA carboxylase epsilon subunit: MIP_06202.
(2) (S)-Methylmalonyl-CoA => (R)-Methylmalonyl-CoA. (R)-Methylmalonyl-CoA <=> (S)-Methylmalonyl-CoA (R02765, EC 5.1.99.1). Catalysed by methylmalonyl-CoA/ethylmalonyl-CoA epimerase: MIP_02215.
(3) (R)-Methylmalonyl-CoA <=> Succinyl-CoA (R00833, EC 5.4.99.2). Catalysed by methylmalonyl-CoA mutase: MIP_04631, MIP_04635; methylmalonyl-CoA mutase, N-terminal domain: MIP_01232; methylmalonyl-CoA mutase, C-terminal domain: MIP_01233.

## Reaction sequence 8
(1) L-Serine => O-Acetyl-L-serine. L-Serine + Acetyl-CoA <=> O-Acetyl-L-serine + CoA (R00586, EC 2.3.1.30). Catalysed by serine O-acetyltransferase: MIP_02861.
(2) O-Acetyl-L-serine + Hydrogen sulfide => L-Cysteine. O-Acetyl-L-serine + Hydrogen sulfide <=> L-Cysteine + Acetate (R00897, EC 2.5.1.47). Catalysed by cysteine synthase: MIP_00781, MIP_02862.

## Reaction sequence 9
(1) Acetyl-CoA <=> Acetyl phosphate. Acetyl-CoA + Orthophosphate <=> CoA + Acetyl phosphate (R00230, EC 2.3.1.8). Catalysed by phosphate acetyltransferase: MIP_07068.
(2) Acetyl phosphate <=> Acetate. ATP + Acetate <=> ADP + Acetyl phosphate (R00315, EC 2.7.2.1). Catalysed by acetate kinase: MIP_07066.

## Reaction sequence 10 (genes listed for only part of it)
(1) Acetyl-CoA <=> Pyruvate. 2 Reduced ferredoxin + Acetyl-CoA + CO2 + 2 H+ <=> 2 Oxidized ferredoxin + Pyruvate + CoA (R01196, EC 1.2.7.11). Catalysed by 2-oxoglutarate/2-oxoacid ferredoxin oxidoreductase subunit alpha: MIP_02511; 2-oxoglutarate/2-oxoacid ferredoxin oxidoreductase subunit beta: MIP_02513.
(2) Pyruvate => Phosphoenolpyruvate. ATP + Pyruvate + H2O <=> AMP + Phosphoenolpyruvate + Orthophosphate (R00199, EC 2.7.9.2). Catalysed by pyruvate, water dikinase: MIP_00303.
(3) Phosphoenolpyruvate => Oxaloacetate. Orthophosphate + Oxaloacetate <=> H2O + Phosphoenolpyruvate + CO2 (R00345, EC 4.1.1.31). Catalysed by phosphoenolpyruvate carboxylase: MIP_04787.
(4) Oxaloacetate <=> (S)-Malate. Reaction R00342 (MIP_02041), as in step 10 of reaction sequence 3.
(5) (S)-Malate <=> Fumarate. Reaction R01082 (MIP_01814), as in step 9 of reaction sequence 3.
(6) Fumarate <=> Succinate. Reaction R02164 (MIP_06276, MIP_02761, MIP_06277, MIP_07290, MIP_06272, MIP_06273), as in step 8 of reaction sequence 3.
(7) Succinate <=> Succinyl-CoA. Reaction R00405 (MIP_01567, MIP_01565), as in step 7 of reaction sequence 3.
(8) Succinyl-CoA => Succinate semialdehyde. Reaction R09280. No gene is listed for this step.
(9) Succinate semialdehyde <=> 4-Hydroxybutanoic acid. Reaction R09281. No gene is listed for this step.
(10) 4-Hydroxybutanoic acid => 4-Hydroxybutyryl-CoA. Reaction R09279. No gene is listed for this step.
(11) 4-Hydroxybutyryl-CoA <=> Crotonoyl-CoA. 4-Hydroxybutyryl-CoA <=> Crotonoyl-CoA + H2O (R10782, EC 4.2.1.120). Catalysed by 4-hydroxybutyryl-CoA dehydratase / vinylacetyl-CoA-Delta-isomerase: MIP_03610.
(12) Crotonoyl-CoA <=> (S)-3-Hydroxybutanoyl-CoA. (S)-3-Hydroxybutanoyl-CoA <=> Crotonoyl-CoA + H2O (R03026, EC 4.2.1.17). Catalysed by 3-hydroxyacyl-CoA dehydrogenase / enoyl-CoA hydratase / 3-hydroxybutyryl-CoA epimerase: MIP_01435.
(13) (S)-3-Hydroxybutanoyl-CoA <=> Acetoacetyl-CoA. (S)-3-Hydroxybutanoyl-CoA + NAD+ <=> Acetoacetyl-CoA + NADH + H+ (R01975, EC 1.1.1.35). Catalysed by 3-hydroxyacyl-CoA dehydrogenase / enoyl-CoA hydratase / 3-hydroxybutyryl-CoA epimerase: MIP_01435.
(14) Acetoacetyl-CoA <=> Acetyl-CoA. 2 Acetyl-CoA <=> CoA + Acetoacetyl-CoA (R00238, EC 2.3.1.9). Catalysed by acetyl-CoA C-acetyltransferase: MIP_00213, MIP_00215, MIP_00318, MIP_00959, MIP_00974, MIP_01002, MIP_01433, MIP_01517, MIP_01569, MIP_01780, MIP_02216, MIP_02256, MIP_02295, MIP_03750, MIP_03985, MIP_05710, MIP_07297.

## Reaction sequence 11 (genes listed for only part of it)
(1) Acetyl-CoA <=> Pyruvate. Reaction R01196 (MIP_02511, MIP_02513), as in step 1 of reaction sequence 10.
(2) Pyruvate => Phosphoenolpyruvate. Reaction R00199 (MIP_00303), as in step 2 of reaction sequence 10. Alternatively: ATP + Pyruvate + Orthophosphate <=> AMP + Phosphoenolpyruvate + Diphosphate (R00206, EC 2.7.9.1). Catalysed by pyruvate, orthophosphate dikinase: MIP_00300, MIP_01855.
(3) Phosphoenolpyruvate => Oxaloacetate. Reaction R00345 (MIP_04787), as in step 3 of reaction sequence 10.
- Alternative to steps 2-3: Pyruvate => Oxaloacetate. ATP + Pyruvate + HCO3- <=> ADP + Orthophosphate + Oxaloacetate (R00344, EC 6.4.1.1). Catalysed by pyruvate carboxylase: MIP_00655.
(4) Oxaloacetate <=> (S)-Malate. Reaction R00342 (MIP_02041), as in step 10 of reaction sequence 3.
(5) (S)-Malate <=> Fumarate. Reaction R01082 (MIP_01814), as in step 9 of reaction sequence 3.
(6) Fumarate <=> Succinate. Reaction R02164 (MIP_06276, MIP_02761, MIP_06277, MIP_07290, MIP_06272, MIP_06273), as in step 8 of reaction sequence 3.
(7) Succinate <=> Succinyl-CoA. Reaction R00405 (MIP_01567, MIP_01565), as in step 7 of reaction sequence 3.
(8) Succinyl-CoA <=> 2-Oxoglutarate. Reaction R01197 (MIP_02511, MIP_02513), as in the alternative to steps 4-5 of reaction sequence 3.
(9) 2-Oxoglutarate <=> Isocitrate. Reaction R00267 (MIP_06293, MIP_06294), as in step 3 of reaction sequence 3.
(10) Isocitrate => cis-Aconitate. Reaction R01900 (MIP_02755, MIP_04668), as in step 2 of reaction sequence 3.
(11) cis-Aconitate => Citrate. Reaction R01325 (MIP_02755, MIP_04668), as in step 2 of reaction sequence 3.
(12) Citrate => (3S)-Citryl-CoA. Reaction R01322. No gene is listed for this step.
(13) (3S)-Citryl-CoA => Oxaloacetate + Acetyl-CoA. Reaction R00354. No gene is listed for this step.

## Reaction sequence 12 (genes listed for only part of it)
(1) CO2 + D-Ribulose 1,5-bisphosphate => 3-Phospho-D-glycerate. Reaction R00024. No gene is listed for this step.
(2) 3-Phospho-D-glycerate <=> 3-Phospho-D-glyceroyl phosphate. Reaction R01512 (MIP_04793), as in step 7 of reaction sequence 2.
(3) 3-Phospho-D-glyceroyl phosphate <=> D-Glyceraldehyde 3-phosphate. Reaction R01061 (MIP_04796), as in step 6 of reaction sequence 2.
(4) D-Glyceraldehyde 3-phosphate <=> Glycerone phosphate. Reaction R01015 (MIP_04791), as in step 5 of reaction sequence 2.
(5) D-Glyceraldehyde 3-phosphate + Glycerone phosphate <=> D-Fructose 1,6-bisphosphate. Reaction R01068 (MIP_07730, MIP_07103), as in step 4 of reaction sequence 2.
(6) D-Fructose 1,6-bisphosphate => D-Fructose 6-phosphate. D-Fructose 1,6-bisphosphate + H2O <=> D-Fructose 6-phosphate + Orthophosphate (R00762, EC 3.1.3.11). Catalysed by fructose-1,6-bisphosphatase II: MIP_01816.
(7) D-Fructose 6-phosphate + D-Glyceraldehyde 3-phosphate <=> D-Erythrose 4-phosphate + D-Xylulose 5-phosphate. Reaction R01067 (MIP_04771), as in step 8 of reaction sequence 1.
(8) D-Erythrose 4-phosphate + Glycerone phosphate => Sedoheptulose 1,7-bisphosphate. Sedoheptulose 1,7-bisphosphate <=> Glycerone phosphate + D-Erythrose 4-phosphate (R01829, EC 4.1.2.13). Catalysed by fructose-bisphosphate aldolase, class I: MIP_07730; fructose-bisphosphate aldolase, class II: MIP_07103.
(9) From the product of step 7: D-Erythrose 4-phosphate + D-Fructose 6-phosphate <=> Sedoheptulose 7-phosphate + D-Glyceraldehyde 3-phosphate. Reaction R08575 (MIP_04736, MIP_04772), as in step 7 of reaction sequence 1.
(10) From the product of step 8: Sedoheptulose 1,7-bisphosphate => Sedoheptulose 7-phosphate. Reaction R01845. No gene is listed for this step.
(11) Sedoheptulose 7-phosphate + D-Glyceraldehyde 3-phosphate <=> D-Ribose 5-phosphate + D-Xylulose 5-phosphate. Reaction R01641 (MIP_04771), as in step 6 of reaction sequence 1.
(12) D-Ribose 5-phosphate <=> D-Ribulose 5-phosphate. Reaction R01056 (MIP_02495), as in step 5 of reaction sequence 1.
(13) From the product of step 11: D-Xylulose 5-phosphate <=> D-Ribulose 5-phosphate. Reaction R01529 (MIP_04827), as in step 4 of reaction sequence 1.
(14) D-Ribulose 5-phosphate => D-Ribulose 1,5-bisphosphate. Reaction R01523. No gene is listed for this step.

## Further reactions
- Acetyl-CoA => Malonyl-CoA. ATP + Acetyl-CoA + HCO3- <=> ADP + Orthophosphate + Malonyl-CoA (R00742, EC 6.4.1.2). Catalysed by acetyl-CoA carboxylase biotin carboxyl carrier protein: MIP_06075; acetyl-CoA/propionyl-CoA/long-chain acyl-CoA carboxylase, biotin carboxylase, biotin carboxyl carrier protein: MIP_06207; acetyl-CoA/propionyl-CoA carboxylase carboxyl transferase subunit: MIP_03075.
- 3-Hydroxypropionyl-CoA => Propenoyl-CoA. 3-Hydroxypropionyl-CoA <=> Propenoyl-CoA + H2O (R03045, EC 4.2.1.17). Catalysed by 3-hydroxyacyl-CoA dehydrogenase / enoyl-CoA hydratase / 3-hydroxybutyryl-CoA epimerase: MIP_01435.
- 2-Methylfumaryl-CoA <=> 3-Methylfumaryl-CoA (R09283, EC 5.4.1.3). Catalysed by 2-methylfumaryl-CoA isomerase: MIP_02258.
- 3-Methylfumaryl-CoA => (3S)-Citramalyl-CoA. 3-Methylfumaryl-CoA + H2O <=> (3S)-Citramalyl-CoA (R09282, EC 4.2.1.153). Catalysed by 3-methylfumaryl-CoA hydratase: MIP_00232.
- (2S)-Ethylmalonyl-CoA <=> (2R)-Ethylmalonyl-CoA (R09979, EC 5.1.99.1). Catalysed by methylmalonyl-CoA/ethylmalonyl-CoA epimerase: MIP_02215.
- Hydrogen peroxide => Oxygen. 2 Hydrogen peroxide <=> Oxygen + 2 H2O (R00009, EC 1.11.1.6). Catalysed by catalase: MIP_05054, MIP_05918.
- Glycine => L-Serine. 5,10-Methylenetetrahydrofolate + Glycine + H2O <=> Tetrahydrofolate + L-Serine (R00945, EC 2.1.2.1). Catalysed by glycine hydroxymethyltransferase: MIP_01805.
- (S)-Malate <=> Pyruvate. (S)-Malate + NAD+ <=> Pyruvate + CO2 + NADH + H+ (R00214, EC 1.1.1.38). Catalysed by malate dehydrogenase (oxaloacetate-decarboxylating): MIP_02043, MIP_02791.
- 5,10-Methylenetetrahydromethanopterin => 5-Methyl-5,6,7,8-tetrahydromethanopterin. 5,10-Methylenetetrahydromethanopterin + Reduced coenzyme F420 <=> 5-Methyl-5,6,7,8-tetrahydromethanopterin + Coenzyme F420 (R04464, EC 1.5.98.2). Catalysed by 5,10-methylenetetrahydromethanopterin reductase: MIP_00259, MIP_03465, MIP_05993.
- Acetate => Acetyl-CoA. ATP + Acetate + CoA <=> AMP + Diphosphate + Acetyl-CoA (R00235, EC 6.2.1.1). Catalysed by acetyl-CoA synthetase: MIP_00812.
- 10-Formyltetrahydrofolate => 5,10-Methenyltetrahydrofolate. 5,10-Methenyltetrahydrofolate + H2O <=> 10-Formyltetrahydrofolate + H+ (R01655, EC 3.5.4.9). Catalysed by methylenetetrahydrofolate dehydrogenase (NADP+) / methenyltetrahydrofolate cyclohydrolase: MIP_06307.
- 5,10-Methenyltetrahydrofolate => 5,10-Methylenetetrahydrofolate. 5,10-Methylenetetrahydrofolate + NADP+ <=> 5,10-Methenyltetrahydrofolate + NADPH (R01220, EC 1.5.1.5). Catalysed by methylenetetrahydrofolate dehydrogenase (NADP+) / methenyltetrahydrofolate cyclohydrolase: MIP_06307.
- Propanoyl-CoA => Propenoyl-CoA. Propanoyl-CoA + Oxygen <=> Propenoyl-CoA + Hydrogen peroxide (R12356, EC 1.3.3.6). Catalysed by acyl-CoA oxidase: MIP_02874.
- 3-Oxopropanoate => Acetyl-CoA. 3-Oxopropanoate + CoA + NAD+ <=> Acetyl-CoA + CO2 + NADH + H+ (R00705, EC 1.2.1.18, 1.2.1.27). Catalysed by malonate-semialdehyde dehydrogenase (acetylating) / methylmalonate-semialdehyde dehydrogenase: MIP_06468.
- 3-Oxopropanoate => Acetyl-CoA. 3-Oxopropanoate + CoA + NADP+ <=> Acetyl-CoA + CO2 + NADPH + H+ (R00706, EC 1.2.1.18). Catalysed by malonate-semialdehyde dehydrogenase (acetylating) / methylmalonate-semialdehyde dehydrogenase: MIP_06468.
- D-Ribose 5-phosphate <=> 5-Phospho-alpha-D-ribose 1-diphosphate. ATP + D-Ribose 5-phosphate <=> AMP + 5-Phospho-alpha-D-ribose 1-diphosphate (R01049, EC 2.7.6.1). Catalysed by ribose-phosphate pyrophosphokinase: MIP_01706.
- 2-Methylcitrate => (Z)-But-2-ene-1,2,3-tricarboxylate. 2-Methylcitrate <=> (Z)-But-2-ene-1,2,3-tricarboxylate + H2O (R04424, EC 4.2.1.79). Catalysed by 2-methylcitrate dehydratase: MIP_00659, MIP_07665.
- Pyruvate => Acetyl-CoA. Pyruvate + CoA + NAD+ <=> Acetyl-CoA + CO2 + NADH + H+ (R00209, EC 1.2.1.104). Catalysed by pyruvate dehydrogenase E1 component: MIP_00160, MIP_03084; dihydrolipoyl dehydrogenase: MIP_06940; pyruvate dehydrogenase E2 component (dihydrolipoyllysine-residue acetyltransferase): MIP_00182, MIP_03148.
- Butanoyl-CoA => Crotonoyl-CoA. Butanoyl-CoA + FAD <=> FADH2 + Crotonoyl-CoA (R01175, EC 1.3.3.6). Catalysed by acyl-CoA oxidase: MIP_02874.
- (S)-3-Hydroxybutanoyl-CoA <=> Acetoacetyl-CoA. (S)-3-Hydroxybutanoyl-CoA + NADP+ <=> Acetoacetyl-CoA + NADPH + H+ (R01976, EC 1.1.1.157). Catalysed by 3-hydroxybutyryl-CoA dehydrogenase: MIP_06931.
- 2-Oxoglutarate => Succinyl-CoA. 2-Oxoglutarate + CoA + NAD+ <=> Succinyl-CoA + CO2 + NADH + H+ (R08549, EC 1.2.1.105). Catalysed by dihydrolipoyl dehydrogenase: MIP_06940; multifunctional 2-oxoglutarate metabolism enzyme: MIP_02052.
- alpha-D-Glucose 6-phosphate <=> beta-D-Fructose 6-phosphate (R02740, EC 5.3.1.9). Catalysed by glucose-6-phosphate isomerase: MIP_01556.
- L-Serine => Ammonia + Pyruvate. L-Serine <=> Pyruvate + Ammonia (R00220, EC 4.3.1.19). Catalysed by threonine dehydratase: MIP_04523.
- Formate => CO2. Formate + NAD+ <=> H+ + CO2 + NADH (R00519, EC 1.17.1.9). Catalysed by formate dehydrogenase: MIP_07321.
- D-Gluconic acid => 6-Phospho-D-gluconate. ATP + D-Gluconic acid <=> ADP + 6-Phospho-D-gluconate (R01737, EC 2.7.1.12). Catalysed by gluconokinase: MIP_03409.
- Formaldehyde => Formate. S-(Hydroxymethyl)glutathione + NAD+ <=> S-Formylglutathione + NADH + H+ (R06983, EC 1.1.1.284). Catalysed by S-(hydroxymethyl)glutathione dehydrogenase / alcohol dehydrogenase: MIP_01078, MIP_02946.

## Other genes on the map
- MIP_00657: putative methylisocitrate lyase 2 [K03417; EC 4.1.3.30]

This pathway is Carbon metabolism - Mycobacterium intracellulare subsp. intracellulare.
KEGG pathway mid01200
Class: Pathway map

Carbon metabolism is the most basic aspect of life. This map presents an overall view of central carbon metabolism, where the number of carbons is shown for each compound denoted by a circle, excluding a cofactor (CoA, CoM, THF, or THMPT) that is replaced by an asterisk. The map contains carbon utilization pathways of glycolysis (map00010), pentose phosphate pathway (map00030), and citrate cycle (map00020), and six known carbon fixation pathways (map00710 and map00720) as well as some pathways of methane metabolism (map00680). The six carbon fixation pathways are: (1) reductive pentose phosphate cycle (Calvin cycle) in plants and cyanobacteria that perform oxygenic photosynthesis, (2) reductive citrate cycle in photosynthetic green sulfur bacteria and some chemolithoautotrophs, (3) 3-hydroxypropionate bi-cycle in photosynthetic green nonsulfur bacteria, two variants of 4-hydroxybutyrate pathways in Crenarchaeota called (4) hydroxypropionate-hydroxybutyrate cycle and (5) dicarboxylate-hydroxybutyrate cycle, and (6) reductive acetyl-CoA pathway in methanogenic bacteria.

## Modules complete in this genome
- Serine biosynthesis, glycerate-3P => serine (M00020)
- Cysteine biosynthesis, serine => cysteine (M00021)
- Citrate cycle, first carbon oxidation, oxaloacetate => 2-oxoglutarate (M00010)
- Citrate cycle, second carbon oxidation, 2-oxoglutarate => oxaloacetate (M00011)
- Glyoxylate cycle (M00012)
- Glycolysis, core module involving three-carbon compounds (M00002)
- Pentose phosphate pathway (Pentose phosphate cycle) (M00004)
- PRPP biosynthesis, ribose-5P => PRPP (M00005)
- Pentose phosphate pathway, oxidative phase, glucose-6P => ribulose-5P (M00006)
- Glycolysis (Embden-Meyerhof pathway), glucose => pyruvate (M00001)
- Pentose phosphate pathway, non-oxidative phase, fructose-6P => ribose-5P (M00007)
- Citrate cycle (TCA cycle, Krebs cycle) (M00009)
- Propanoyl-CoA metabolism, propanoyl-CoA => succinyl-CoA (M00741)
- Glycine cleavage system (M00621)
- Phosphate acetyltransferase-acetate kinase pathway, acetyl-CoA => acetate (M00579)
- CAM (Crassulacean acid metabolism), dark (M00168)
- Pyruvate oxidation, pyruvate => acetyl-CoA (M00307)
- Methylcitrate cycle (M00982)
